One subsystem of BH (cumbof/muODE), a genome-scale metabolic model of an organism or community that the file does not name: 11 reactions and 10 genes.

reaction | equation | compartment | EC | gene rule | PMID
D-glucuronate aldose-ketose-isomerase | Glucuronate <=> D-Fructuronate | cytosol | 5.3.1.12 | CP136423_1_1367 | -
D-glucuronate aldose-ketose-isomerase | beta-D-Glucuronic acid <=> D-Fructuronate | cytosol | 5.3.1.12 | CP136423_1_1367 | -
D-altronate hydro-lyase (2-dehydro-3-deoxy-D-gluconate-forming) | D-Altronate => H2O + 2-keto-3-deoxygluconate | cytosol | 4.2.1.7 | CP136423_1_544 | -
ATP:2-dehydro-3-deoxy-D-gluconate 6-phosphotransferase | ATP + 2-keto-3-deoxygluconate => H+ + ADP + 2-Keto-3-deoxy-6-phosphogluconate | cytosol | 2.7.1.178, 2.7.1.45 | CP136423_1_1376 or CP136423_1_1805 | -
2-dehydro-3-deoxy-D-gluconate-6-phosphate D-glyceraldehyde-3-phosphate-lyase | 2-Keto-3-deoxy-6-phosphogluconate <=> Pyruvate + Glyceraldehyde3-phosphate | cytosol | 4.1.2.55, 4.1.2.14 | CP136423_1_1377 or CP136423_1_3141 | -
2-dehydro-3-deoxy-D-galactonate-6-phosphate D-glyceraldehyde-3-phosphate-lyase (pyruvate-forming) | 2-Dehydro-3-deoxy-D-galactonate 6-phosphate <=> Pyruvate + Glyceraldehyde3-phosphate | cytosol | 4.1.2.55, 4.1.2.14 | CP136423_1_1377 or CP136423_1_3141 | -
D-4-Hydroxy-2-oxoglutarate glyoxylate-lyase | (2R)-2-hydroxy-4-oxopentanedioate <=> Pyruvate + Glyoxalate | cytosol | 4.1.1.112 | CP136423_1_1377 or CP136423_1_1703 or CP136423_1_1704 or CP136423_1_1893 or CP136423_1_3141 | -
ATP:2-dehydro-3-deoxy-D-gluconate 6-phosphotransferase | ATP + 2-keto-3-deoxygluconate => H+ + ADP + 2-Dehydro-3-deoxy-D-galactonate 6-phosphate | cytosol | 2.7.1.178, 2.7.1.45 | CP136423_1_1376 or CP136423_1_1805 | -
D-Galacturonate aldose-ketose-isomerase | D-Galacturonate <=> D-Tagaturonate | cytosol | 5.3.1.12 | CP136423_1_1367 | -
D-Altronate:NAD+ 3-oxidoreductase | NAD + D-Altronate <=> H+ + NADH + D-Tagaturonate | cytosol | 1.1.1.58 | CP136423_1_543 | -
D-Galacturonate aldose-ketose-isomerase | galacturonate <=> D-Tagaturonate | cytosol | 5.3.1.12 | CP136423_1_1367 | -

Genes: CP136423_1_1377, CP136423_1_3141, CP136423_1_1367, CP136423_1_544, CP136423_1_1376, CP136423_1_1805, CP136423_1_543, CP136423_1_1703, CP136423_1_1704, CP136423_1_1893

Subsystem: D-galacturonate degradation I